AGORA 1.03 Bordetella hinzii OH87 BAL007II: Tryptophan metabolism
Organism: Bordetella hinzii OH87 BAL007II
15 reactions and 25 genes.

- 5-hydroxy-L-tryptophan + H+ => CO2 + serotonin(1+) in the cytosol. 5-Hydroxy-L-Tryptophan Decarboxy-Lyase (EC 4.1.1.28), encoded by g.240068.CDS.4545.
- 5-hydroxykynurenine + H+ => 5-Hydroxykynurenamine + CO2 in the cytosol. 5-Hydroxykynurenamine Decarboxy-Lyase (EC 4.1.1.28), encoded by g.240068.CDS.4545.
- 2 Acetyl-CoA <=> Acetoacetyl-CoA + CoA in the cytosol. Acetyl Coenzyme A C-Acetyltransferase (EC 2.3.1.9), encoded by (g.240068.CDS.3656 or g.240068.CDS.1151 or g.240068.CDS.2147 or g.240068.CDS.1020 or g.240068.CDS.506 or g.240068.CDS.922 or g.240068.CDS.1712) or (g.240068.CDS.506 or g.240068.CDS.1911 or g.240068.CDS.1151 or g.240068.CDS.1020 or g.240068.CDS.3656 or g.240068.CDS.922 or g.240068.CDS.4134).
- chorismate + L-glutamine => anthranilate + L-glutamate(1-) + H+ + pyruvate in the cytosol. anthranilate synthase (EC 4.1.3.27), encoded by (g.240068.CDS.2429 and g.240068.CDS.2334) or (g.240068.CDS.1663 or g.240068.CDS.2849 or g.240068.CDS.0).
- anthranilate + 5-Phospho-alpha-D-ribose 1-diphosphate => Diphosphate + N-(5-Phospho-D-ribosyl)anthranilate in the cytosol. anthranilate phosphoribosyltransferase (EC 2.4.2.18), encoded by g.240068.CDS.2759.
- N-(5-Phospho-D-ribosyl)anthranilate <=> 1-(2-Carboxyphenylamino)-1-deoxy-D-ribulose 5-phosphate in the cytosol. phosphoribosylanthranilate isomerase (EC 5.3.1.24), encoded by g.240068.CDS.1614.
- 1-(2-Carboxyphenylamino)-1-deoxy-D-ribulose 5-phosphate + H+ => C-(3-Indolyl)-glycerol 3-phosphate + CO2 + H2O in the cytosol. indole-3-glycerol-phosphate synthase (EC 4.1.1.48), encoded by g.240068.CDS.2375.
- C-(3-Indolyl)-glycerol 3-phosphate + L-serine => Glyceraldehyde 3-phosphate + H2O + L-tryptophan in the cytosol. tryptophan synthase (indoleglycerol phosphate) (EC 4.2.1.20), encoded by (g.240068.CDS.3098 and g.240068.CDS.3729) or g.240068.CDS.2637.
- H+ + L-tryptophan => CO2 + tryptaminium in the cytosol. L-Tryptophan Decarboxy-Lyase (EC 4.1.1.28), encoded by g.240068.CDS.4545.
- O2 + L-tryptophan => N-formyl-L-kynurenine in the cytosol. L-Tryptophan:Oxygen 2, 3-Oxidoreductase (Decyclizing) (EC 1.13.11.11, 1.13.11.52), encoded by g.240068.CDS.2585 or g.240068.CDS.2585.
- N-formyl-L-kynurenine + H2O => L-kynurenine + Formate + H+ in the cytosol. N-Formyl-L-Kynurenine Amidohydrolase (EC 3.5.1.9), encoded by g.240068.CDS.2390 or g.240068.CDS.181.
- C-(3-Indolyl)-glycerol 3-phosphate => Glyceraldehyde 3-phosphate + Indole in the cytosol. tryptophan synthase (indoleglycerol phosphate) (EC 4.1.2.8, 4.2.1.20), encoded by (g.240068.CDS.3729 and g.240068.CDS.3098) or g.240068.CDS.2637.
- Indole + L-serine => H2O + L-tryptophan in the cytosol. tryptophan synthase (indole) (EC 4.2.1.122, 4.2.1.20), encoded by (g.240068.CDS.3098 and g.240068.CDS.3729) or g.240068.CDS.2637.
- chorismate + Ammonium => anthranilate + H2O + H+ + pyruvate in the cytosol. anthranilate synthase 2 (EC 4.1.3.27), encoded by (g.240068.CDS.2429 and g.240068.CDS.2334) or (g.240068.CDS.1663 or g.240068.CDS.2849 or g.240068.CDS.0).
- H2O + 3-hydroxy-L-kynurenine => 3-hydroxyanthranilate + L-alanine in the cytosol. 3-Hydroxy-L-Kynurenine Hydrolase (EC 3.7.1.3), encoded by g.240068.CDS.2808.